Exchange/demand reaction in Staphylococcus epidermidis UC7032
Subsystem of AGORA2 Staphylococcus epidermidis UC7032, a genome-scale metabolic model of Staphylococcus epidermidis UC7032, version 2.01. It holds 193 reactions and 121 genes.

1. Demand for ATP, Cytosolic
   ATP + H2O => ADP + H+ + phosphate  (cytosol)
   MetaNetX MNXR892

2. DNA replication
   => DNA replication  (cytosol)
   Genes: L086_RS09735 and L086_RS05020 and (L086_RS05760 or WP_002447777.1 or L086_RS00155 or WP_002447681.1) and (WP_038812361.1 or L086_RS10580) and L086_RS08085 and L086_RS10575 and L086_RS05535 and L086_RS03145 and L086_RS01710 and L086_RS09730 and L086_RS07415 and unknown gene and L086_RS03670 and (WP_002475476.1 or L086_RS05520) and (WP_002457735.1 or L086_RS01200) and L086_RS01320 and L086_RS05540 and unknown gene and (L086_RS05515 or WP_002490373.1) and L086_RS03565 and L086_RS08090 and L086_RS10500 and (L086_RS03490 or WP_002446285.1)

3. Protein biosynthesis
   => Protein biosynthesis  (cytosol)
   Genes: L086_RS09095 and L086_RS05470 and L086_RS02415 and L086_RS01315 and L086_RS09115 and L086_RS03765 and L086_RS08995 and L086_RS09060 and L086_RS02410 and L086_RS05505 and L086_RS09100 and L086_RS05765 and (L086_RS07890 or L086_RS09090) and L086_RS03545 and L086_RS09140 and L086_RS09030 and L086_RS09135 and L086_RS09710 and L086_RS09145 and L086_RS05145 and L086_RS02445 and L086_RS11140 and L086_RS02450 and L086_RS01505 and L086_RS09070 and L086_RS01265 and L086_RS09125 and L086_RS09105 and L086_RS01500 and L086_RS08990 and L086_RS01615 and L086_RS01455 and unknown gene and L086_RS03930 and L086_RS09020 and L086_RS05755 and L086_RS09110 and L086_RS01580 and L086_RS00460 and (L086_RS07885 or L086_RS01145 or L086_RS02390) and L086_RS01690 and L086_RS02420 and L086_RS05265 and L086_RS09705 and L086_RS03530 and L086_RS01685 and L086_RS09150 and (L086_RS00500 or WP_038813215.1) and L086_RS09040 and L086_RS00270 and L086_RS01570 and L086_RS09130 and L086_RS09085 and L086_RS09715 and L086_RS09075 and L086_RS03615 and L086_RS02365 and L086_RS09160 and L086_RS09120 and L086_RS03375 and (L086_RS03655 or WP_038812956.1) and L086_RS10415 and L086_RS05100 and L086_RS05545 and L086_RS03460 and L086_RS00825 and L086_RS08105 and L086_RS01705 and unknown genes and L086_RS07445 and L086_RS02355 and L086_RS03935 and L086_RS09035 and L086_RS09080 and L086_RS09065 and L086_RS09155

4. RNA transcription
   => RNA transcription  (cytosol)
   Genes: unknown genes and L086_RS05455 and L086_RS10430 and L086_RS05450 and L086_RS03535 and (WP_002486691.1 or L086_RS03570) and L086_RS01195 and (rnpA [WP_001832522.1] or L086_RS05550) and L086_RS09025 and L086_RS02435 and L086_RS02430 and L086_RS03410

Boundary reactions, cytosol, leaves the system: 4-Hydroxy-benzyl alcohol; 5-deoxyribose; 5-Methylthio-D-ribose; S-Adenosyl-4-methylthio-2-oxobutanoate; glycolaldehyde; Sodium; Biotin; 5-Deoxyadenosine; teichuronic acid (GlcA + GalNac, 45 repeating unit); [ThiS protein].

Boundary reactions, cytosol, both ways: 4,5-dihydroxy-2,3-pentanedione; Produced biomass; Peptidoglycan polymer (n-1 subunits); Sulfur; Thiocarboxy-[ThiS protein].

Boundary reactions, extracellular space, both ways: 2-Oxobutanoate; 4-Aminobenzoate; 4-Amino-5-hydroxymethyl-2-methylpyrimidine; 5-Aminosalicylic Acid (Mesalamine); 7-Aminoclonazepam; chenodeoxycholate; Acetate; N-Acetyl-5-Aminosalicylic Acid; Acetaldehyde; N-acetyl-D-glucosamine; N-Acetylisoniazid; (R)-Acetoin; Adenine; Adenosine; Adenosylcobalamin; 2-Oxoglutarate; D-alanine; L-alanine; L-alanyl-L-aspartate; L-alanyl-L-glutamine; L-alanyl-L-glutamate; L-alanylglycine; L-alanyl-L-histidine; L-alanyl-L-leucine; L-alanyl-L-threonine; 7-Amino Nitrozepam; Arbutin; L-arginine; Arsenobetaine; arsenite; arsenate; L-aspartate; Biotin; benzoate; Benzamide; calcium(2+); Cadmium; L-cysteinylglycine; Chloramphenicol; Choline; Cholate; Choline sulfate; Citrate; Chloride; Carbon dioxide; Co2+; L-Carnitine; crotonobetaine; Cu2+; L-cysteine; Cytidine; Clonazepam; 2-deoxyadenosine; deoxycholic acid; Deoxycytidine; Dextrin; Gemcitabine; 2,2-Difluorodeoxyuridine; glycochenodeoxycholate; Deoxyguanosine; Diacetyl; Deoxyinosine; 2-deoxy-D-ribose; Deoxyuridine; Ethanol; Fe2+; Fe3+; Ferrichrome; Folate; Formate; D-Fructose; Fumarate; galactitol; D-Glucosamine; gamma-butyrobetaine; glycolaldehyde; glycocholate; D-glucose; D-gluconate; L-glutamine; L-glutamate; Glycine; Glycyl-L-asparagine; Glycyl-L-aspartate; glycine betaine; Glycerol; Glycerol 3-phosphate; Gly-Cys; Glycyl-L-glutamine; Glycyl-L-glutamate; Glycylleucine; Glycyl-L-methionine; Glycylphenylalanine; Glycylproline; Glycyl-L-tyrosine; proton; Water; Hg2+; L-histidine; Hypoxanthine; L-isoleucine; Inosine; Isoniazid; potassium; D-lactate; L-lactate; Lactose; L-leucine; L-lysine; L-malate; Maltose; D-Mannose; methanol; D-Methionine; L-methionine; L-methionyl-L-alanine; L-methionine-R-sulfoxide; L-Methionine Sulfoxide; magnesium; Mn2+; D-Mannitol; Menaquinone 7; Menaquinone 8; Sodium; Nicotinate; Nicotinamide; Nitrosochloramphenicol; Ammonium; NMN; Nitrite; Nitrate; Nitrazepam, Benzalin, Neozepam; O2; Ornithine; oxalate(2-); Lead; L-phenylalanine; Protoheme; hydrogenphosphate; Pimelate; (R)-Pantothenate; Diphosphate; L-proline; Putrescine; Pyridoxal; R406; R788 (Fostamatinib); D-ribose; Riboflavin; Salicin.

Boundary reactions, extracellular space, both ways: D-glucitol; D-serine; L-serine; Siroheme; sulfate; Spermidine; Succinate; Sucrose; Taurine; taurocholate; taurochenodeoxycholate; Taurodeoxycholic acid; Thiamin; L-threonine; Thymidine; Trehalose; L-tryptophan; L-tyrosine; uracil; Urea; Uridine; L-valine; Xanthine; Zinc.

Genes: L086_RS09735, L086_RS05020, L086_RS05760, WP_002447777.1, L086_RS00155, WP_002447681.1, WP_038812361.1, L086_RS10580, L086_RS08085, L086_RS10575, L086_RS05535, L086_RS03145, L086_RS01710, L086_RS09730, L086_RS07415, L086_RS03670, WP_002475476.1, L086_RS05520, WP_002457735.1, L086_RS01200, L086_RS01320, L086_RS05540, L086_RS05515, WP_002490373.1, L086_RS03565, L086_RS08090, L086_RS10500, L086_RS03490, WP_002446285.1, L086_RS09095, L086_RS05470, L086_RS02415, L086_RS01315, L086_RS09115, L086_RS03765, L086_RS08995, L086_RS09060, L086_RS02410, L086_RS05505, L086_RS09100, L086_RS05765, L086_RS07890, L086_RS09090, L086_RS03545, L086_RS09140, L086_RS09030, L086_RS09135, L086_RS09710, L086_RS09145, L086_RS05145, L086_RS02445, L086_RS11140, L086_RS02450, L086_RS01505, L086_RS09070, L086_RS01265, L086_RS09125, L086_RS09105, L086_RS01500, L086_RS08990, L086_RS01615, L086_RS01455, L086_RS03930, L086_RS09020, L086_RS05755, L086_RS09110, L086_RS01580, L086_RS00460, L086_RS07885, L086_RS01145, L086_RS02390, L086_RS01690, L086_RS02420, L086_RS05265, L086_RS09705, L086_RS03530, L086_RS01685, L086_RS09150, L086_RS00500, WP_038813215.1, L086_RS09040, L086_RS00270, L086_RS01570, L086_RS09130, L086_RS09085, L086_RS09715, L086_RS09075, L086_RS03615, L086_RS02365, L086_RS09160, L086_RS09120, L086_RS03375, L086_RS03655, WP_038812956.1, L086_RS10415, L086_RS05100, L086_RS05545, L086_RS03460, L086_RS00825, L086_RS08105, L086_RS01705, L086_RS07445, L086_RS02355, L086_RS03935, L086_RS09035, L086_RS09080, L086_RS09065, L086_RS09155, L086_RS05455, L086_RS10430, L086_RS05450, L086_RS03535, WP_002486691.1, L086_RS03570, L086_RS01195, rnpA, L086_RS05550, L086_RS09025, L086_RS02435, L086_RS02430, L086_RS03410